A KEGG organism pathway
Organism: Porphyrobacter sp. CACIAM 03H1 (Prokaryotes > Bacteria > Alphaproteobacteria > Porphyrobacter)
Projected from a reference pathway through KEGG orthologs, so not all of it need apply to this organism.
Only part of this genome's gene assignments is listed here.

Reaction sequence 1:
(1) Oxaloacetate + Acetyl-CoA => Citrate. Citrate + CoA <=> Acetyl-CoA + H2O + Oxaloacetate (R00351, EC 2.3.3.1). Catalysed by citrate synthase: CBR61_10990.
(2) Citrate => Isocitrate. Citrate <=> cis-Aconitate + H2O (R01325, EC 4.2.1.3). Catalysed by aconitate hydratase A / 2-methylisocitrate dehydratase: acnA (CBR61_04415). Then: Isocitrate <=> cis-Aconitate + H2O (R01900, EC 4.2.1.3). Catalysed by aconitate hydratase A / 2-methylisocitrate dehydratase: acnA. Alternatively: Citrate <=> Isocitrate (R01324, EC 4.2.1.3). Catalysed by aconitate hydratase A / 2-methylisocitrate dehydratase: acnA.
(3) Isocitrate => 2-Oxoglutarate. Isocitrate + NADP+ <=> Oxalosuccinate + NADPH + H+ (R01899, EC 1.1.1.42). Catalysed by isocitrate dehydrogenase: CBR61_12075. Then: Oxalosuccinate <=> 2-Oxoglutarate + CO2 (R00268, EC 1.1.1.42). Catalysed by isocitrate dehydrogenase: CBR61_12075. Alternatively: Isocitrate + NADP+ <=> 2-Oxoglutarate + CO2 + NADPH + H+ (R00267, EC 1.1.1.42). Catalysed by isocitrate dehydrogenase: CBR61_12075.

Reaction sequence 2 (genes listed for only part of it):
(1) Pyruvate => (S)-2-Acetolactate. (S)-2-Acetolactate + CO2 <=> 2 Pyruvate (R00226, EC 2.2.1.6). Catalysed by acetolactate synthase I/II/III large subunit: ilvB (CBR61_10005).
(2) (S)-2-Acetolactate => 3-Hydroxy-3-methyl-2-oxobutanoic acid. Reaction R05071.
(3) 3-Hydroxy-3-methyl-2-oxobutanoic acid => (R)-2,3-Dihydroxy-3-methylbutanoate. Reaction R04440.
(4) (R)-2,3-Dihydroxy-3-methylbutanoate => 3-Methyl-2-oxobutanoic acid. (R)-2,3-Dihydroxy-3-methylbutanoate <=> 3-Methyl-2-oxobutanoic acid + H2O (R04441, EC 4.2.1.9). Catalysed by dihydroxy-acid dehydratase: ilvD (CBR61_11305).
(5) 3-Methyl-2-oxobutanoic acid <=> L-Valine. L-Valine + 2-Oxoglutarate <=> 3-Methyl-2-oxobutanoic acid + L-Glutamate (R01214, EC 2.6.1.42). Catalysed by branched-chain amino acid aminotransferase: CBR61_12610.
(6) New starting compound: 2-Oxobutanoate => (S)-2-Aceto-2-hydroxybutanoate. Pyruvate + 2-Oxobutanoate <=> (S)-2-Aceto-2-hydroxybutanoate + CO2 (R08648, EC 2.2.1.6). Catalysed by acetolactate synthase I/II/III large subunit: ilvB.
(7) (S)-2-Aceto-2-hydroxybutanoate => (R)-3-Hydroxy-3-methyl-2-oxopentanoate. Reaction R05069.
(8) (R)-3-Hydroxy-3-methyl-2-oxopentanoate => (R)-2,3-Dihydroxy-3-methylpentanoate. Reaction R05068.
(9) (R)-2,3-Dihydroxy-3-methylpentanoate => (S)-3-Methyl-2-oxopentanoic acid. (R)-2,3-Dihydroxy-3-methylpentanoate <=> (S)-3-Methyl-2-oxopentanoic acid + H2O (R05070, EC 4.2.1.9). Catalysed by dihydroxy-acid dehydratase: ilvD.
(10) (S)-3-Methyl-2-oxopentanoic acid <=> L-Isoleucine. L-Isoleucine + 2-Oxoglutarate <=> (S)-3-Methyl-2-oxopentanoic acid + L-Glutamate (R02199, EC 2.6.1.42). Catalysed by branched-chain amino acid aminotransferase: CBR61_12610.

Reaction sequence 3:
(1) 3-Methyl-2-oxobutanoic acid + Acetyl-CoA => alpha-Isopropylmalate. alpha-Isopropylmalate + CoA <=> Acetyl-CoA + 3-Methyl-2-oxobutanoic acid + H2O (R01213, EC 2.3.3.13). Catalysed by 2-isopropylmalate synthase: leuA (CBR61_09970).
(2) alpha-Isopropylmalate => (2R,3S)-3-Isopropylmalate. alpha-Isopropylmalate <=> 2-Isopropylmaleate + H2O (R03968, EC 4.2.1.33). Catalysed by 3-isopropylmalate/(R)-2-methylmalate dehydratase large subunit: leuC (CBR61_14710); 3-isopropylmalate/(R)-2-methylmalate dehydratase small subunit: leuD (CBR61_08645), leuD (CBR61_14725). Then: (2R,3S)-3-Isopropylmalate <=> 2-Isopropylmaleate + H2O (R04001, EC 4.2.1.33). Catalysed by 3-isopropylmalate/(R)-2-methylmalate dehydratase large subunit: leuC; 3-isopropylmalate/(R)-2-methylmalate dehydratase small subunit: leuD.
(3) (2R,3S)-3-Isopropylmalate => 4-Methyl-2-oxopentanoate. (2R,3S)-3-Isopropylmalate + NAD+ <=> (2S)-2-Isopropyl-3-oxosuccinate + NADH + H+ (R04426, EC 1.1.1.85). Catalysed by 3-isopropylmalate dehydrogenase: leuB (CBR61_12570). Then: 4-Methyl-2-oxopentanoate + CO2 <=> (2S)-2-Isopropyl-3-oxosuccinate (R01652). Non-enzymatic.

Reaction sequence 4 (genes listed for only part of it):
(1) Pyruvate => (R)-2-Methylmalate. Reaction R07399.
(2) (R)-2-Methylmalate => 2-Methylmaleate. (R)-2-Methylmalate <=> 2-Methylmaleate + H2O (R03896, EC 4.2.1.35). Catalysed by 3-isopropylmalate/(R)-2-methylmalate dehydratase large subunit: leuC; 3-isopropylmalate/(R)-2-methylmalate dehydratase small subunit: leuD.
(3) 2-Methylmaleate => D-erythro-3-Methylmalate. 2-Methylmaleate + H2O <=> D-erythro-3-Methylmalate (R03898, EC 4.2.1.35). Catalysed by 3-isopropylmalate/(R)-2-methylmalate dehydratase large subunit: leuC; 3-isopropylmalate/(R)-2-methylmalate dehydratase small subunit: leuD.
(4) D-erythro-3-Methylmalate => 2-Oxobutanoate. 2-Oxobutanoate + CO2 + NADH + H+ <=> D-erythro-3-Methylmalate + NAD+ (R00994, EC 1.1.1.85). Catalysed by 3-isopropylmalate dehydrogenase: leuB.

Further reactions:
- N-Acetyl-L-glutamate => N-Acetyl-L-glutamate 5-phosphate. ATP + N-Acetyl-L-glutamate <=> ADP + N-Acetyl-L-glutamate 5-phosphate (R02649, EC 2.7.2.8). Catalysed by acetylglutamate kinase: argB (CBR61_03520).
- N-Acetyl-L-glutamate 5-phosphate => N-Acetyl-L-glutamate 5-semialdehyde. N-Acetyl-L-glutamate 5-semialdehyde + Orthophosphate + NADP+ <=> N-Acetyl-L-glutamate 5-phosphate + NADPH + H+ (R03443, EC 1.2.1.38). Catalysed by N-acetyl-gamma-glutamyl-phosphate reductase: argC (CBR61_06435).
- 4-Phospho-L-aspartate => L-Aspartate 4-semialdehyde. L-Aspartate 4-semialdehyde + Orthophosphate + NADP+ <=> 4-Phospho-L-aspartate + NADPH + H+ (R02291, EC 1.2.1.11). Catalysed by aspartate-semialdehyde dehydrogenase: CBR61_11805.
- 2-Oxoglutarate => Succinyl-CoA. 2-Oxoglutarate + CoA + NAD+ <=> Succinyl-CoA + CO2 + NADH + H+ (R08549, EC 1.2.1.105). Catalysed by dihydrolipoyl dehydrogenase: lpdA (CBR61_10690), lpdA (CBR61_12300).
- 2-Oxoadipate => Glutaryl-CoA. 2-Oxoadipate + CoA + NAD+ <=> Glutaryl-CoA + CO2 + NADH + H+ (R01933, EC 1.2.1.-). Catalysed by dihydrolipoyl dehydrogenase: lpdA.
- Pyruvate => Acetyl-CoA. Pyruvate + CoA + NAD+ <=> Acetyl-CoA + CO2 + NADH + H+ (R00209, EC 1.2.1.104). Catalysed by pyruvate dehydrogenase E1 component subunit alpha: pdhA (CBR61_10870); pyruvate dehydrogenase E1 component subunit beta: CBR61_10865; dihydrolipoyl dehydrogenase: lpdA.
- 3-Methyl-2-oxobutanoic acid => 2-Methylpropanoyl-CoA. 3-Methyl-2-oxobutanoic acid + CoA + NAD+ <=> 2-Methylpropanoyl-CoA + CO2 + NADH + H+ (R01210, EC 1.2.1.25). Catalysed by 2-oxoisovalerate dehydrogenase E1 component subunit alpha: CBR61_09680; dihydrolipoyl dehydrogenase: lpdA; 2-oxoisovalerate dehydrogenase E2 component (dihydrolipoyl transacylase): CBR61_09690.
- 2-Oxobutanoate <=> (S)-2-Aminobutanoate. (S)-2-Aminobutanoate + 2-Oxoglutarate <=> 2-Oxobutanoate + L-Glutamate (R10991, EC 2.6.1.42). Catalysed by branched-chain amino acid aminotransferase: CBR61_12610.
- (S)-3-Methyl-2-oxopentanoic acid => (S)-2-Methylbutanoyl-CoA. (S)-3-Methyl-2-oxopentanoic acid + CoA + NAD+ <=> (S)-2-Methylbutanoyl-CoA + CO2 + NADH + H+ (R03171, EC 1.2.1.25). Catalysed by 2-oxoisovalerate dehydrogenase E1 component subunit alpha: CBR61_09680; dihydrolipoyl dehydrogenase: lpdA; 2-oxoisovalerate dehydrogenase E2 component (dihydrolipoyl transacylase): CBR61_09690.
- alpha-Isopropylmalate => (2R,3S)-3-Isopropylmalate. (2R,3S)-3-Isopropylmalate <=> alpha-Isopropylmalate (R10170, EC 4.2.1.33). Catalysed by 3-isopropylmalate/(R)-2-methylmalate dehydratase large subunit: leuC; 3-isopropylmalate/(R)-2-methylmalate dehydratase small subunit: leuD.
- (2R,3S)-3-Isopropylmalate => 4-Methyl-2-oxopentanoate. (2R,3S)-3-Isopropylmalate + NAD+ <=> 4-Methyl-2-oxopentanoate + CO2 + NADH + H+ (R10052, EC 1.1.1.85). Catalysed by 3-isopropylmalate dehydrogenase: leuB.
- 4-Methyl-2-oxopentanoate <=> L-Leucine. L-Leucine + 2-Oxoglutarate <=> 4-Methyl-2-oxopentanoate + L-Glutamate (R01090, EC 2.6.1.42). Catalysed by branched-chain amino acid aminotransferase: CBR61_12610.
- 4-Methyl-2-oxopentanoate => 3-Methylbutanoyl-CoA. 4-Methyl-2-oxopentanoate + CoA + NAD+ <=> 3-Methylbutanoyl-CoA + CO2 + NADH + H+ (R01651, EC 1.2.1.25). Catalysed by 2-oxoisovalerate dehydrogenase E1 component subunit alpha: CBR61_09680; dihydrolipoyl dehydrogenase: lpdA; 2-oxoisovalerate dehydrogenase E2 component (dihydrolipoyl transacylase): CBR61_09690.
- 2-(2'-Methylthio)ethylmalic acid <=> 3-(2'-Methylthio)ethylmalic acid (R08620, EC 4.2.1.170). Catalysed by 3-isopropylmalate/(R)-2-methylmalate dehydratase large subunit: leuC.
- Links 2-Oxo-5-methylthiopentanoic acid and Homomethionine. 2-Oxo-5-methylthiopentanoic acid + L-Amino acid <=> Homomethionine + 2-Oxo acid (R08622, EC 2.6.1.-). Catalysed by branched-chain amino acid aminotransferase: CBR61_12610.
- 2-(3'-Methylthio)propylmalic acid <=> 3-(3'-Methylthio)propylmalic acid (R08624, EC 4.2.1.170). Catalysed by 3-isopropylmalate/(R)-2-methylmalate dehydratase large subunit: leuC.
- Links 2-Oxo-6-methylthiohexanoic acid and Dihomomethionine. 2-Oxo-6-methylthiohexanoic acid + L-Amino acid <=> Dihomomethionine + 2-Oxo acid (R08626, EC 2.6.1.-). Catalysed by branched-chain amino acid aminotransferase: CBR61_12610.
- 2-(4'-Methylthio)butylmalic acid <=> 3-(4'-Methylthio)butylmalic acid (R08628, EC 4.2.1.170). Catalysed by 3-isopropylmalate/(R)-2-methylmalate dehydratase large subunit: leuC.
- 2-(5'-Methylthio)pentylmalic acid <=> 3-(5'-Methylthio)pentylmalic acid (R08634, EC 4.2.1.170). Catalysed by 3-isopropylmalate/(R)-2-methylmalate dehydratase large subunit: leuC.
- 2-(6'-Methylthio)hexylmalic acid <=> 3-(6'-Methylthio)hexylmalic acid (R08641, EC 4.2.1.170). Catalysed by 3-isopropylmalate/(R)-2-methylmalate dehydratase large subunit: leuC.
- 2-(7'-Methylthio)heptylmalic acid <=> 3-(7'-Methylthio)heptylmalic acid (R08645, EC 4.2.1.170). Catalysed by 3-isopropylmalate/(R)-2-methylmalate dehydratase large subunit: leuC.

This pathway is 2-Oxocarboxylic acid metabolism - Porphyrobacter sp. CACIAM 03H1.
KEGG pathway porc01210
Class: Pathway map

2-Oxocarboxylic acids, also called 2-oxo acids and alpha-keto acids, are the most elementary set of metabolites that includes pyruvate (2-oxopropanoate), 2-oxobutanoate, oxaloacetate (2-oxosuccinate) and 2-oxoglutarate. This diagram illustrates the architecture of chain extension and modification reaction modules for 2-oxocarboxylic acids. The chain extension module RM001 is a tricarboxylic pathway where acetyl-CoA derived carbon is used to extend the chain length by one. The chain modification modules RM002 (including RM032) and RM033, together with a reductive amination step (RC00006 or RC00036), generate basic and branched-chain amino acids, respectively. The modification module RM030 is used in the biosynthesis of glucosinolates, a class of plant secondary metabolites, for conversion to oxime followed by addition of thio-glucose moiety. Furthermore, the chain extension from 2-oxoadipate to 2-oxosuberate is followed by coenzyme B biosynthesis in methonogenic archaea.

Modules complete in this genome:
- Valine/isoleucine biosynthesis, pyruvate => valine / 2-oxobutanoate => isoleucine (M00019)
- Ornithine biosynthesis, glutamate => ornithine (M00028)
- Citrate cycle, first carbon oxidation, oxaloacetate => 2-oxoglutarate (M00010)
- Citrate cycle, second carbon oxidation, 2-oxoglutarate => oxaloacetate (M00011)
- Leucine biosynthesis, 2-oxoisovalerate => 2-oxoisocaproate (M00432)
